# Cardiolipin Biosynthesis CL(i-12:0/a-17:0/i-18:0/i-13:0) (SMP0050314, PW051222)

Organism: Homo sapiens
Category: Disease

## Description
Cardiolipin (CL) is an important component of the inner mitochondrial membrane where it constitutes about 20% of the total lipid composition. It is essential for the optimal function of numerous enzymes that are involved in mitochondrial energy metabolism. (Wikipedia) Cardiolipin biosynthesis occurs mainly in the mitochondria, but there also exists an alternative synthesis route for CDP-diacylglycerol that takes place in the endoplasmic reticulum. This second route may supplement this pathway. All membrane-localized enzymes are coloured dark green in the image. First, dihydroxyacetone phosphate (or glycerone phosphate) from glycolysis is used by the cytosolic enzyme glycerol-3-phosphate dehydrogenase [NAD(+)] to synthesize sn-glycerol 3-phosphate. Second, the mitochondrial outer membrane enzyme glycerol-3-phosphate acyltransferase esterifies an acyl-group to the sn-1 position of sn-glycerol 3-phosphate to form 1-acyl-sn-glycerol 3-phosphate (lysophosphatidic acid or LPA). Third, the enzyme 1-acyl-sn-glycerol-3-phosphate acyltransferase converts LPA into phosphatidic acid (PA or 1,2-diacyl-sn-glycerol 3-phosphate) by esterifying an acyl-group to the sn-2 position of the glycerol backbone. PA is then transferred to the inner mitochondrial membrane to continue cardiolipin synthesis. Fourth, magnesium-dependent phosphatidate cytidylyltransferase catalyzes the conversion of PA into CDP-diacylglycerol. Fifth, CDP-diacylglycerol--glycerol-3-phosphate 3-phosphatidyltransferase synthesizes phosphatidylglycerophosphate (PGP). Sixth, phosphatidylglycerophosphatase and protein-tyrosine phosphatase dephosphorylates PGP to form phosphatidylglycerol (PG). Last, cardiolipin synthase catalyzes the synthesis of cardiolipin by transferring a phosphatidyl group from a second CDP-diacylglycerol to PG. It requires a divalent metal cation cofactor. Newly synthesized cardiolipins undergo remodeling, a process carried out by the enzyme tafazzin. A mutated tafazzin gene disrupts this post-synthetic remodeling and causes Barth syndrome (BTHS), an X-linked human disease (PMID: 16973164). BTHS patients seem to lack acyl specificity and consequently, many potential cardiolipin species can exist (PMID: 16226238).

## Proteins
Phosphatidate cytidylyltransferase 2 (CDS2, O95674); Cardiolipin synthase (CRLS1, Q9UJA2); CDP-diacylglycerol--glycerol-3-phosphate 3-phosphatidyltransferase, mitochondrial (PGS1, Q32NB8); Glycerol-3-phosphate acyltransferase 1, mitochondrial (GPAM, Q9HCL2); Glycerol-3-phosphate dehydrogenase [NAD(+)], cytoplasmic (GPD1, P21695); Phosphatidylglycerophosphatase and protein-tyrosine phosphatase 1 (PTPMT1, Q8WUK0); 1-acyl-sn-glycerol-3-phosphate acyltransferase epsilon (AGPAT5, Q9NUQ2)

## Metabolites
Anteisoheptadecanoyl-CoA; CDP-DG(i-12:0/a-17:0); CDP-DG(i-18:0/i-13:0); CL(i-12:0/a-17:0/i-18:0/i-13:0); Coenzyme A; Cytidine monophosphate; Cytidine triphosphate; Dihydroxyacetone phosphate; Glycerol 3-phosphate; Hydrogen Ion; Isododecanoyl-CoA; LPA(i-12:0/0:0); NAD; NADH; PA(i-12:0/a-17:0); PG(i-12:0/a-17:0); PGP(i-12:0/a-17:0); Phosphate; Pyrophosphate; Water

## Steps
1. NADH + Dihydroxyacetone phosphate + Hydrogen Ion => NAD + Glycerol 3-phosphate; catalyst: Glycerol-3-phosphate dehydrogenase [NAD(+)], cytoplasmic (GPD1)
2. Isododecanoyl-CoA + Glycerol 3-phosphate => Coenzyme A + LPA(i-12:0/0:0); catalyst: Glycerol-3-phosphate acyltransferase 1, mitochondrial (GPAM)
3. LPA(i-12:0/0:0) + Anteisoheptadecanoyl-CoA => Coenzyme A + PA(i-12:0/a-17:0); catalyst: 1-acyl-sn-glycerol-3-phosphate acyltransferase epsilon (AGPAT5)
4. Cytidine triphosphate + PA(i-12:0/a-17:0) => CDP-DG(i-12:0/a-17:0) + Pyrophosphate; catalyst: Phosphatidate cytidylyltransferase 2 (CDS2); EC 2.7.7.41
5. CDP-DG(i-12:0/a-17:0) + Glycerol 3-phosphate => Cytidine monophosphate + PGP(i-12:0/a-17:0); catalyst: CDP-diacylglycerol--glycerol-3-phosphate 3-phosphatidyltransferase, mitochondrial (PGS1); EC 2.7.8.5
6. Water + PGP(i-12:0/a-17:0) => Phosphate + PG(i-12:0/a-17:0); catalyst: Phosphatidylglycerophosphatase and protein-tyrosine phosphatase 1 (PTPMT1)
7. CDP-DG(i-18:0/i-13:0) + PG(i-12:0/a-17:0) => Cytidine monophosphate + CL(i-12:0/a-17:0/i-18:0/i-13:0); catalyst: Cardiolipin synthase (CRLS1)

## Linked pathways
Glycolysis via Dihydroxyacetone phosphate

## References
PMID 16678169, PMID 21173190, PMID 22409430, PMID 18238778, PMID 16460752, PMID 24549054, PMID 7772607, PMID 14702039, PMID 17974005